A KEGG organism pathway
Organism: Rickettsia asiatica (Prokaryotes > Bacteria > Alphaproteobacteria > Rickettsia) (part 1 of 3)
The steps and any description are KEGG's general ones. This genome's genes are matched to them by orthology.

## Reaction sequence 1
1. Acetyl-[acyl-carrier protein] + Malonyl-[acyl-carrier protein] <=> Acetoacetyl-[acp]. Acetyl-[acyl-carrier protein] + Malonyl-[acyl-carrier protein] <=> Acetoacetyl-[acp] + CO2 + Acyl-carrier protein (R04355, EC 2.3.1.179). Catalysed by 3-oxoacyl-[acyl-carrier-protein] synthase II: RAS_13230.
2. Acetoacetyl-[acp] <=> (3R)-3-Hydroxybutanoyl-[acyl-carrier protein]. (3R)-3-Hydroxybutanoyl-[acyl-carrier protein] + NADP+ <=> Acetoacetyl-[acp] + NADPH + H+ (R04533, EC 1.1.1.100). Catalysed by 3-oxoacyl-[acyl-carrier protein] reductase: fabG (RAS_13210).
3. (3R)-3-Hydroxybutanoyl-[acyl-carrier protein] <=> But-2-enoyl-[acyl-carrier protein]. (3R)-3-Hydroxybutanoyl-[acyl-carrier protein] <=> But-2-enoyl-[acyl-carrier protein] + H2O (R04428, EC 4.2.1.59). Catalysed by 3-hydroxyacyl-[acyl-carrier-protein] dehydratase: fabZ (RAS_00090).
4. But-2-enoyl-[acyl-carrier protein] <=> Butyryl-[acp]. Butyryl-[acp] + NAD+ <=> But-2-enoyl-[acyl-carrier protein] + NADH + H+ (R04429, EC 1.3.1.9). Catalysed by enoyl-[acyl-carrier protein] reductase I: fabI (RAS_07730). Alternatively: Butyryl-[acp] + NADP+ <=> But-2-enoyl-[acyl-carrier protein] + NADPH + H+ (R04430, EC 1.3.1.10). Catalysed by enoyl-[acyl-carrier protein] reductase I: fabI.
5. Butyryl-[acp] + Malonyl-[acyl-carrier protein] <=> 3-Oxohexanoyl-[acp]. Butyryl-[acp] + Malonyl-[acyl-carrier protein] <=> 3-Oxohexanoyl-[acp] + CO2 + Acyl-carrier protein (R04952, EC 2.3.1.179). Catalysed by 3-oxoacyl-[acyl-carrier-protein] synthase II: RAS_13230.
6. 3-Oxohexanoyl-[acp] <=> (3R)-3-Hydroxyhexanoyl-[acyl-carrier protein]. (3R)-3-Hydroxyhexanoyl-[acyl-carrier protein] + NADP+ <=> 3-Oxohexanoyl-[acp] + NADPH + H+ (R04953, EC 1.1.1.100). Catalysed by 3-oxoacyl-[acyl-carrier protein] reductase: fabG.
7. (3R)-3-Hydroxyhexanoyl-[acyl-carrier protein] <=> trans-Hex-2-enoyl-[acp]. (3R)-3-Hydroxyhexanoyl-[acyl-carrier protein] <=> trans-Hex-2-enoyl-[acp] + H2O (R04954, EC 4.2.1.59). Catalysed by 3-hydroxyacyl-[acyl-carrier-protein] dehydratase: fabZ.
8. trans-Hex-2-enoyl-[acp] <=> Hexanoyl-[acp]. Hexanoyl-[acp] + NAD+ <=> trans-Hex-2-enoyl-[acp] + NADH + H+ (R04955, EC 1.3.1.9). Catalysed by enoyl-[acyl-carrier protein] reductase I: fabI. Alternatively: Hexanoyl-[acp] + NADP+ <=> trans-Hex-2-enoyl-[acp] + NADPH + H+ (R04956, EC 1.3.1.10). Catalysed by enoyl-[acyl-carrier protein] reductase I: fabI.
9. Hexanoyl-[acp] + Malonyl-[acyl-carrier protein] <=> 3-Oxooctanoyl-[acp]. Hexanoyl-[acp] + Malonyl-[acyl-carrier protein] <=> 3-Oxooctanoyl-[acp] + CO2 + Acyl-carrier protein (R04957, EC 2.3.1.179). Catalysed by 3-oxoacyl-[acyl-carrier-protein] synthase II: RAS_13230.
10. 3-Oxooctanoyl-[acp] <=> (3R)-3-Hydroxyoctanoyl-[acyl-carrier protein]. (3R)-3-Hydroxyoctanoyl-[acyl-carrier protein] + NADP+ <=> 3-Oxooctanoyl-[acp] + NADPH + H+ (R04536, EC 1.1.1.100). Catalysed by 3-oxoacyl-[acyl-carrier protein] reductase: fabG.
11. (3R)-3-Hydroxyoctanoyl-[acyl-carrier protein] <=> trans-Oct-2-enoyl-[acp]. (3R)-3-Hydroxyoctanoyl-[acyl-carrier protein] <=> trans-Oct-2-enoyl-[acp] + H2O (R04537, EC 4.2.1.59). Catalysed by 3-hydroxyacyl-[acyl-carrier-protein] dehydratase: fabZ.
12. trans-Oct-2-enoyl-[acp] <=> Octanoyl-[acp]. Octanoyl-[acp] + NAD+ <=> trans-Oct-2-enoyl-[acp] + NADH + H+ (R04958, EC 1.3.1.9). Catalysed by enoyl-[acyl-carrier protein] reductase I: fabI. Alternatively: Octanoyl-[acp] + NADP+ <=> trans-Oct-2-enoyl-[acp] + NADPH + H+ (R04959, EC 1.3.1.10). Catalysed by enoyl-[acyl-carrier protein] reductase I: fabI.
13. Octanoyl-[acp] + Malonyl-[acyl-carrier protein] <=> 3-Oxodecanoyl-[acp]. Octanoyl-[acp] + Malonyl-[acyl-carrier protein] <=> 3-Oxodecanoyl-[acp] + CO2 + Acyl-carrier protein (R04960, EC 2.3.1.179). Catalysed by 3-oxoacyl-[acyl-carrier-protein] synthase II: RAS_13230.
14. 3-Oxodecanoyl-[acp] <=> (3R)-3-Hydroxydecanoyl-[acyl-carrier protein]. (3R)-3-Hydroxydecanoyl-[acyl-carrier protein] + NADP+ <=> 3-Oxodecanoyl-[acp] + NADPH (R04534, EC 1.1.1.100). Catalysed by 3-oxoacyl-[acyl-carrier protein] reductase: fabG.
15. (3R)-3-Hydroxydecanoyl-[acyl-carrier protein] <=> trans-Dec-2-enoyl-[acp]. (3R)-3-Hydroxydecanoyl-[acyl-carrier protein] <=> trans-Dec-2-enoyl-[acp] + H2O (R04535, EC 4.2.1.59). Catalysed by 3-hydroxyacyl-[acyl-carrier-protein] dehydratase: fabZ.
16. trans-Dec-2-enoyl-[acp] <=> Decanoyl-[acp]. Decanoyl-[acp] + NAD+ <=> trans-Dec-2-enoyl-[acp] + NADH + H+ (R04961, EC 1.3.1.9). Catalysed by enoyl-[acyl-carrier protein] reductase I: fabI. Alternatively: Decanoyl-[acp] + NADP+ <=> trans-Dec-2-enoyl-[acp] + NADPH + H+ (R04962, EC 1.3.1.10). Catalysed by enoyl-[acyl-carrier protein] reductase I: fabI.
17. Decanoyl-[acp] + Malonyl-[acyl-carrier protein] <=> 3-Oxododecanoyl-[acp]. Decanoyl-[acp] + Malonyl-[acyl-carrier protein] <=> 3-Oxododecanoyl-[acp] + CO2 + Acyl-carrier protein (R04963, EC 2.3.1.179). Catalysed by 3-oxoacyl-[acyl-carrier-protein] synthase II: RAS_13230.
18. 3-Oxododecanoyl-[acp] <=> (3R)-3-Hydroxydodecanoyl-[acyl-carrier protein]. (3R)-3-Hydroxydodecanoyl-[acyl-carrier protein] + NADP+ <=> 3-Oxododecanoyl-[acp] + NADPH + H+ (R04964, EC 1.1.1.100). Catalysed by 3-oxoacyl-[acyl-carrier protein] reductase: fabG.
19. (3R)-3-Hydroxydodecanoyl-[acyl-carrier protein] <=> trans-Dodec-2-enoyl-[acp]. (3R)-3-Hydroxydodecanoyl-[acyl-carrier protein] <=> trans-Dodec-2-enoyl-[acp] + H2O (R04965, EC 4.2.1.59). Catalysed by 3-hydroxyacyl-[acyl-carrier-protein] dehydratase: fabZ.
20. trans-Dodec-2-enoyl-[acp] <=> Dodecanoyl-[acyl-carrier protein]. Dodecanoyl-[acyl-carrier protein] + NAD+ <=> trans-Dodec-2-enoyl-[acp] + NADH + H+ (R04724, EC 1.3.1.9). Catalysed by enoyl-[acyl-carrier protein] reductase I: fabI. Alternatively: Dodecanoyl-[acyl-carrier protein] + NADP+ <=> trans-Dodec-2-enoyl-[acp] + NADPH + H+ (R04725, EC 1.3.1.10). Catalysed by enoyl-[acyl-carrier protein] reductase I: fabI.
21. Dodecanoyl-[acyl-carrier protein] + Malonyl-[acyl-carrier protein] <=> 3-Oxotetradecanoyl-[acp]. Dodecanoyl-[acyl-carrier protein] + Malonyl-[acyl-carrier protein] <=> 3-Oxotetradecanoyl-[acp] + CO2 + Acyl-carrier protein (R04726, EC 2.3.1.179). Catalysed by 3-oxoacyl-[acyl-carrier-protein] synthase II: RAS_13230.
22. 3-Oxotetradecanoyl-[acp] <=> (3R)-3-Hydroxytetradecanoyl-[acyl-carrier protein]. (3R)-3-Hydroxytetradecanoyl-[acyl-carrier protein] + NADP+ <=> 3-Oxotetradecanoyl-[acp] + NADPH + H+ (R04566, EC 1.1.1.100). Catalysed by 3-oxoacyl-[acyl-carrier protein] reductase: fabG.
23. (3R)-3-Hydroxytetradecanoyl-[acyl-carrier protein] <=> trans-Tetradec-2-enoyl-[acp]. (3R)-3-Hydroxytetradecanoyl-[acyl-carrier protein] <=> trans-Tetradec-2-enoyl-[acp] + H2O (R04568, EC 4.2.1.59). Catalysed by 3-hydroxyacyl-[acyl-carrier-protein] dehydratase: fabZ.
24. trans-Tetradec-2-enoyl-[acp] <=> Tetradecanoyl-[acp]. Tetradecanoyl-[acp] + NAD+ <=> trans-Tetradec-2-enoyl-[acp] + NADH + H+ (R04966, EC 1.3.1.9). Catalysed by enoyl-[acyl-carrier protein] reductase I: fabI. Alternatively: Tetradecanoyl-[acp] + NADP+ <=> trans-Tetradec-2-enoyl-[acp] + NADPH + H+ (R04967, EC 1.3.1.10). Catalysed by enoyl-[acyl-carrier protein] reductase I: fabI.
25. Tetradecanoyl-[acp] + Malonyl-[acyl-carrier protein] <=> 3-Oxohexadecanoyl-[acp]. Tetradecanoyl-[acp] + Malonyl-[acyl-carrier protein] <=> 3-Oxohexadecanoyl-[acp] + CO2 + Acyl-carrier protein (R04968, EC 2.3.1.179). Catalysed by 3-oxoacyl-[acyl-carrier-protein] synthase II: RAS_13230.
26. 3-Oxohexadecanoyl-[acp] <=> (3R)-3-Hydroxypalmitoyl-[acyl-carrier protein]. (3R)-3-Hydroxypalmitoyl-[acyl-carrier protein] + NADP+ <=> 3-Oxohexadecanoyl-[acp] + NADPH + H+ (R04543, EC 1.1.1.100). Catalysed by 3-oxoacyl-[acyl-carrier protein] reductase: fabG.
27. (3R)-3-Hydroxypalmitoyl-[acyl-carrier protein] <=> trans-Hexadec-2-enoyl-[acp]. (3R)-3-Hydroxypalmitoyl-[acyl-carrier protein] <=> trans-Hexadec-2-enoyl-[acp] + H2O (R04544, EC 4.2.1.59). Catalysed by 3-hydroxyacyl-[acyl-carrier-protein] dehydratase: fabZ.
28. trans-Hexadec-2-enoyl-[acp] <=> Hexadecanoyl-[acp]. Hexadecanoyl-[acp] + NAD+ <=> trans-Hexadec-2-enoyl-[acp] + NADH + H+ (R04969, EC 1.3.1.9). Catalysed by enoyl-[acyl-carrier protein] reductase I: fabI. Alternatively: Hexadecanoyl-[acp] + NADP+ <=> trans-Hexadec-2-enoyl-[acp] + NADPH + H+ (R04970, EC 1.3.1.10). Catalysed by enoyl-[acyl-carrier protein] reductase I: fabI.

## Reaction sequence 2
1. Acetyl-CoA + Oxaloacetate <=> Citrate. Citrate + CoA <=> Acetyl-CoA + H2O + Oxaloacetate (R00351, EC 2.3.3.1). Catalysed by citrate synthase: gltA (RAS_14540).
2. Citrate <=> Isocitrate. Citrate <=> cis-Aconitate + H2O (R01325, EC 4.2.1.3). Catalysed by aconitate hydratase A / 2-methylisocitrate dehydratase: acnA (RAS_13670). Then: Isocitrate <=> cis-Aconitate + H2O (R01900, EC 4.2.1.3). Catalysed by aconitate hydratase A / 2-methylisocitrate dehydratase: acnA. Alternatively: Citrate <=> Isocitrate (R01324, EC 4.2.1.3). Catalysed by aconitate hydratase A / 2-methylisocitrate dehydratase: acnA.
3. Isocitrate <=> 2-Oxoglutarate. Isocitrate + NADP+ <=> Oxalosuccinate + NADPH + H+ (R01899, EC 1.1.1.42). Catalysed by isocitrate dehydrogenase: icd (RAS_04200). Then: Oxalosuccinate <=> 2-Oxoglutarate + CO2 (R00268, EC 1.1.1.42). Catalysed by isocitrate dehydrogenase: icd. Alternatively: Isocitrate + NADP+ <=> 2-Oxoglutarate + CO2 + NADPH + H+ (R00267, EC 1.1.1.42). Catalysed by isocitrate dehydrogenase: icd.
4. 2-Oxoglutarate + Enzyme N6-(lipoyl)lysine => [Dihydrolipoyllysine-residue succinyltransferase] S-succinyldihydrolipoyllysine. 2-Oxoglutarate + Thiamin diphosphate <=> 3-Carboxy-1-hydroxypropyl-ThPP + CO2 (R00621, EC 1.2.4.2). Catalysed by 2-oxoglutarate dehydrogenase E1 component: sucA (RAS_02940). Then: 3-Carboxy-1-hydroxypropyl-ThPP + Enzyme N6-(lipoyl)lysine <=> [Dihydrolipoyllysine-residue succinyltransferase] S-succinyldihydrolipoyllysine + Thiamin diphosphate (R03316, EC 1.2.4.2). Catalysed by 2-oxoglutarate dehydrogenase E1 component: sucA. Alternatively: 2-Oxoglutarate + Enzyme N6-(lipoyl)lysine <=> [Dihydrolipoyllysine-residue succinyltransferase] S-succinyldihydrolipoyllysine + CO2 (R01700, EC 1.2.4.2). Catalysed by 2-oxoglutarate dehydrogenase E1 component: sucA.
5. [Dihydrolipoyllysine-residue succinyltransferase] S-succinyldihydrolipoyllysine => Succinyl-CoA + Enzyme N6-(dihydrolipoyl)lysine. Succinyl-CoA + Enzyme N6-(dihydrolipoyl)lysine <=> CoA + [Dihydrolipoyllysine-residue succinyltransferase] S-succinyldihydrolipoyllysine (R02570, EC 2.3.1.61). Catalysed by 2-oxoglutarate dehydrogenase E2 component (dihydrolipoamide succinyltransferase): sucB (RAS_02930).
6. Enzyme N6-(dihydrolipoyl)lysine <=> Enzyme N6-(lipoyl)lysine. Enzyme N6-(dihydrolipoyl)lysine + NAD+ <=> Enzyme N6-(lipoyl)lysine + NADH + H+ (R07618, EC 1.8.1.4). Catalysed by dihydrolipoyl dehydrogenase: RAS_05020, RAS_13730.
7. Succinyl-CoA <=> Succinate. ATP + Succinate + CoA <=> ADP + Orthophosphate + Succinyl-CoA (R00405, EC 6.2.1.5). Catalysed by succinyl-CoA synthetase alpha subunit: sucD (RAS_06620); succinyl-CoA synthetase beta subunit: sucC (RAS_06610).
8. Succinate <=> Fumarate. Quinone + Succinate <=> Hydroquinone + Fumarate (R02164, EC 1.3.5.1). Catalysed by succinate dehydrogenase flavoprotein subunit: sdhA (RAS_00770); succinate dehydrogenase iron-sulfur subunit: sdhB (RAS_02160); succinate dehydrogenase cytochrome b subunit: sdhC (RAS_00790); succinate dehydrogenase membrane anchor subunit: sdhD (RAS_00780).
9. Fumarate <=> (S)-Malate. (S)-Malate <=> Fumarate + H2O (R01082, EC 4.2.1.2). Catalysed by fumarate hydratase, class II: fumC (RAS_11320).
10. (S)-Malate <=> Oxaloacetate. (S)-Malate + NAD+ <=> Oxaloacetate + NADH + H+ (R00342, EC 1.1.1.37). Catalysed by malate dehydrogenase: mdh (RAS_07440).

## Reaction sequence 3
1. ADP <=> dADP. dADP + Thioredoxin disulfide + H2O <=> Thioredoxin + ADP (R02017, EC 1.17.4.1). Catalysed by ribonucleoside-diphosphate reductase alpha chain: RAS_05930; ribonucleoside-diphosphate reductase beta chain: RAS_05900.
2. dADP <=> dATP. ATP + dADP <=> ADP + dATP (R01137, EC 2.7.4.6). Catalysed by nucleoside-diphosphate kinase: ndk (RAS_02000).
3. New starting compound: GDP <=> dGDP. dGDP + Thioredoxin disulfide + H2O <=> GDP + Thioredoxin (R02019, EC 1.17.4.1). Catalysed by ribonucleoside-diphosphate reductase alpha chain: RAS_05930; ribonucleoside-diphosphate reductase beta chain: RAS_05900.
4. dGDP <=> dGTP. ATP + dGDP <=> ADP + dGTP (R01857, EC 2.7.4.6). Catalysed by nucleoside-diphosphate kinase: ndk.
5. New starting compound: CDP <=> dCDP. dCDP + Thioredoxin disulfide + H2O <=> Thioredoxin + CDP (R02024, EC 1.17.4.1). Catalysed by ribonucleoside-diphosphate reductase alpha chain: RAS_05930; ribonucleoside-diphosphate reductase beta chain: RAS_05900.
6. dCDP <=> dCTP. ATP + dCDP <=> ADP + dCTP (R02326, EC 2.7.4.6). Catalysed by nucleoside-diphosphate kinase: ndk.
7. New starting compound: UDP <=> dUDP. dUDP + Thioredoxin disulfide + H2O <=> Thioredoxin + UDP (R02018, EC 1.17.4.1). Catalysed by ribonucleoside-diphosphate reductase alpha chain: RAS_05930; ribonucleoside-diphosphate reductase beta chain: RAS_05900.
8. dUDP <=> dUTP. ATP + dUDP <=> ADP + dUTP (R02331, EC 2.7.4.6). Catalysed by nucleoside-diphosphate kinase: ndk.

## Reaction sequence 4
1. GTP <=> Formamidopyrimidine nucleoside triphosphate. GTP + H2O <=> Formamidopyrimidine nucleoside triphosphate (R00428, EC 3.5.4.16). Catalysed by GTP cyclohydrolase IA: folE (RAS_07340).
2. Formamidopyrimidine nucleoside triphosphate <=> 2,5-Diaminopyrimidine nucleoside triphosphate. Formamidopyrimidine nucleoside triphosphate + H2O <=> 2,5-Diaminopyrimidine nucleoside triphosphate + Formate (R05046, EC 3.5.4.16). Catalysed by GTP cyclohydrolase IA: folE.
3. 2,5-Diaminopyrimidine nucleoside triphosphate <=> 2,5-Diamino-6-(5'-triphosphoryl-3',4'-trihydroxy-2'-oxopentyl)-amino-4-oxopyrimidine (R05048, EC 3.5.4.16). Catalysed by GTP cyclohydrolase IA: folE.
4. 2,5-Diamino-6-(5'-triphosphoryl-3',4'-trihydroxy-2'-oxopentyl)-amino-4-oxopyrimidine <=> 7,8-Dihydroneopterin 3'-triphosphate. 7,8-Dihydroneopterin 3'-triphosphate + H2O <=> 2,5-Diamino-6-(5'-triphosphoryl-3',4'-trihydroxy-2'-oxopentyl)-amino-4-oxopyrimidine (R04639, EC 3.5.4.16). Catalysed by GTP cyclohydrolase IA: folE.
5. 7,8-Dihydroneopterin 3'-triphosphate <=> 6-Carboxy-5,6,7,8-tetrahydropterin. 7,8-Dihydroneopterin 3'-triphosphate + H2O <=> 6-Carboxy-5,6,7,8-tetrahydropterin + Acetaldehyde + Triphosphate (R09959, EC 4.1.2.50). Catalysed by 6-pyruvoyltetrahydropterin/6-carboxytetrahydropterin synthase: queD (RAS_02920).
6. 6-Carboxy-5,6,7,8-tetrahydropterin <=> 7-Carboxy-7-carbaguanine. 6-Carboxy-5,6,7,8-tetrahydropterin <=> 7-Carboxy-7-carbaguanine + Ammonia (R10002, EC 4.3.99.3). Catalysed by 7-carboxy-7-deazaguanine synthase: queE (RAS_10470).
7. 7-Carboxy-7-carbaguanine <=> 7-Cyano-7-carbaguanine. 2 ATP + Ammonia + 7-Carboxy-7-carbaguanine <=> 2 AMP + 2 Diphosphate + 7-Cyano-7-carbaguanine (R09978, EC 6.3.4.20). Catalysed by 7-cyano-7-deazaguanine synthase: queC (RAS_12090).
8. 7-Cyano-7-carbaguanine <=> 7-Aminomethyl-7-carbaguanine. 7-Aminomethyl-7-carbaguanine + 2 NADP+ <=> 7-Cyano-7-carbaguanine + 2 NADPH + 2 H+ (R07605, EC 1.7.1.13). Catalysed by 7-cyano-7-deazaguanine reductase: queF (RAS_01530).

## Reaction sequence 5
1. UDP <=> dUDP. Reaction R02018 (RAS_05930, RAS_05900), as in step 7 of reaction sequence 3.
2. dUDP <=> dUTP. Reaction R02331 (ndk), as in step 8 of reaction sequence 3.
3. dUTP <=> dUMP. dUTP + H2O <=> dUMP + Diphosphate (R02100, EC 3.6.1.23). Catalysed by dUTP diphosphatase: dut (RAS_07130).
4. dUMP <=> dTMP. 5,10-Methylenetetrahydrofolate + dUMP + NADPH + H+ <=> Tetrahydrofolate + dTMP + NADP+ (R06613, EC 2.1.1.148). Catalysed by thymidylate synthase (FAD): thyX (RAS_08740).
5. dTMP <=> dTDP. ATP + dTMP <=> ADP + dTDP (R02094, EC 2.7.4.9). Catalysed by dTMP kinase: tmk (RAS_11790), tmk (RAS_p290).
6. dTDP <=> dTTP. ATP + dTDP <=> ADP + dTTP (R02093, EC 2.7.4.6). Catalysed by nucleoside-diphosphate kinase: ndk.

## Reaction sequence 6
1. UMP <=> UDP. ATP + UMP <=> ADP + UDP (R00158, EC 2.7.4.22). Catalysed by uridylate kinase: pyrH (RAS_02590).
2. UDP <=> UTP. ATP + UDP <=> ADP + UTP (R00156, EC 2.7.4.6). Catalysed by nucleoside-diphosphate kinase: ndk.
3. UTP <=> CTP. ATP + UTP + Ammonia <=> ADP + Orthophosphate + CTP (R00571, EC 6.3.4.2). Catalysed by CTP synthase: pyrG (RAS_07400). Alternatively: ATP + UTP + L-Glutamine + H2O <=> ADP + Orthophosphate + CTP + L-Glutamate (R00573, EC 6.3.4.2). Catalysed by CTP synthase: pyrG.
4. CTP <=> CDP. ATP + CDP <=> ADP + CTP (R00570, EC 2.7.4.6). Catalysed by nucleoside-diphosphate kinase: ndk.

## Reaction sequence 7
1. Octanoyl-[acp] <=> [Lipoyl-carrier protein E2]-N6-octanoyl-L-lysine. Octanoyl-[acp] + Lipoyl-carrier protein E2 <=> [Lipoyl-carrier protein E2]-N6-octanoyl-L-lysine + Acyl-carrier protein (R12427, EC 2.3.1.181). Catalysed by lipoyl(octanoyl) transferase: lipB (RAS_14980).
2. [Lipoyl-carrier protein E2]-N6-octanoyl-L-lysine <=> Enzyme N6-(dihydrolipoyl)lysine. [Lipoyl-carrier protein E2]-N6-octanoyl-L-lysine + [Fe-S] cluster scaffold protein carrying a [4Fe-4S]2+ cluster + 2 S-Adenosyl-L-methionine + 2 Reduced [2Fe-2S] ferredoxin + 8 H+ <=> Enzyme N6-(dihydrolipoyl)lysine + [Fe-S] cluster scaffold protein + 2 Hydrogen sulfide + 4 Fe2+ + 2 L-Methionine + 2 5'-Deoxyadenosine + 2 Oxidized [2Fe-2S] ferredoxin (R12423, EC 2.8.1.8). Catalysed by lipoyl synthase: lipA (RAS_12700).
3. From the substrate of step 1: Octanoyl-[acp] <=> [Glycine cleavage system H]-N6-octanoyl-L-lysine. Octanoyl-[acp] + Glycine cleavage system H <=> [Glycine cleavage system H]-N6-octanoyl-L-lysine + Acyl-carrier protein (R12428, EC 2.3.1.181). Catalysed by lipoyl(octanoyl) transferase: lipB.
4. [Glycine cleavage system H]-N6-octanoyl-L-lysine <=> Dihydrolipoylprotein. [Glycine cleavage system H]-N6-octanoyl-L-lysine + [Fe-S] cluster scaffold protein carrying a [4Fe-4S]2+ cluster + 2 S-Adenosyl-L-methionine + 2 Reduced [2Fe-2S] ferredoxin + 8 H+ <=> Dihydrolipoylprotein + [Fe-S] cluster scaffold protein + 2 Hydrogen sulfide + 4 Fe2+ + 2 L-Methionine + 2 5'-Deoxyadenosine + 2 Oxidized [2Fe-2S] ferredoxin (R12424, EC 2.8.1.8). Catalysed by lipoyl synthase: lipA.

## Reaction sequence 8
1. Phosphatidate <=> CDP-diacylglycerol. CTP + Phosphatidate <=> Diphosphate + CDP-diacylglycerol (R01799, EC 2.7.7.41). Catalysed by phosphatidate cytidylyltransferase: cdsA (RAS_06700).
2. CDP-diacylglycerol <=> Phosphatidylserine. CDP-diacylglycerol + L-Serine <=> CMP + Phosphatidylserine (R01800, EC 2.7.8.8). Catalysed by CDP-diacylglycerol---serine O-phosphatidyltransferase: RAS_03920.
3. Phosphatidylserine <=> Phosphatidylethanolamine. Phosphatidylserine <=> Phosphatidylethanolamine + CO2 (R02055, EC 4.1.1.65). Catalysed by phosphatidylserine decarboxylase: psd (RAS_03910).

## Reaction sequence 9
1. (S)-Malate <=> Pyruvate + CO2. (S)-Malate + NADP+ <=> Pyruvate + CO2 + NADPH + H+ (R00216, EC 1.1.1.40). Catalysed by malate dehydrogenase (oxaloacetate-decarboxylating)(NADP+): RAS_07570.
2. Pyruvate <=> Phosphoenolpyruvate. ATP + Pyruvate + Orthophosphate <=> AMP + Phosphoenolpyruvate + Diphosphate (R00206, EC 2.7.9.1). Catalysed by pyruvate, orthophosphate dikinase: ppdK (RAS_05660).

## Reaction sequence 10 (genes listed for only part of it)
1. UDP-N-acetyl-alpha-D-glucosamine <=> UDP-3-O-(3-hydroxytetradecanoyl)-N-acetylglucosamine. (3R)-3-Hydroxytetradecanoyl-[acyl-carrier protein] + UDP-N-acetyl-alpha-D-glucosamine <=> Acyl-carrier protein + UDP-3-O-(3-hydroxytetradecanoyl)-N-acetylglucosamine (R04567, EC 2.3.1.129). Catalysed by UDP-N-acetylglucosamine acyltransferase: lpxA (RAS_00080).
2. UDP-3-O-(3-hydroxytetradecanoyl)-N-acetylglucosamine <=> UDP-3-O-(3-hydroxytetradecanoyl)-D-glucosamine. UDP-3-O-(3-hydroxytetradecanoyl)-N-acetylglucosamine + H2O <=> UDP-3-O-(3-hydroxytetradecanoyl)-D-glucosamine + Acetate (R04587, EC 3.5.1.108). Catalysed by UDP-3-O-[3-hydroxymyristoyl] N-acetylglucosamine deacetylase: lpxC (RAS_04070).
3. UDP-3-O-(3-hydroxytetradecanoyl)-D-glucosamine <=> UDP-2,3-bis(3-hydroxytetradecanoyl)glucosamine. UDP-3-O-(3-hydroxytetradecanoyl)-D-glucosamine + (3R)-3-Hydroxytetradecanoyl-[acyl-carrier protein] <=> UDP-2,3-bis(3-hydroxytetradecanoyl)glucosamine + Acyl-carrier protein (R04550, EC 2.3.1.191). Catalysed by UDP-3-O-[3-hydroxymyristoyl] glucosamine N-acyltransferase: lpxD (RAS_00100).
4. UDP-2,3-bis(3-hydroxytetradecanoyl)glucosamine <=> Lipid X. UDP-2,3-bis(3-hydroxytetradecanoyl)glucosamine + H2O <=> UMP + Lipid X (R04549, EC 3.6.1.54). Catalysed by UDP-2,3-diacylglucosamine hydrolase: RAS_12960.
5. UDP-2,3-bis(3-hydroxytetradecanoyl)glucosamine + Lipid X <=> Lipid A disaccharide. UDP-2,3-bis(3-hydroxytetradecanoyl)glucosamine + Lipid X <=> UDP + Lipid A disaccharide (R04606, EC 2.4.1.182). Catalysed by lipid-A-disaccharide synthase: lpxB (RAS_08400).
6. Lipid A disaccharide <=> 2,3,2'3'-Tetrakis(3-hydroxytetradecanoyl)-D-glucosaminyl-1,6-beta-D-glucosamine 1,4'-bisphosphate. ATP + Lipid A disaccharide <=> ADP + 2,3,2'3'-Tetrakis(3-hydroxytetradecanoyl)-D-glucosaminyl-1,6-beta-D-glucosamine 1,4'-bisphosphate (R04657, EC 2.7.1.130). Catalysed by tetraacyldisaccharide 4'-kinase: lpxK (RAS_12380).
7. 2,3,2'3'-Tetrakis(3-hydroxytetradecanoyl)-D-glucosaminyl-1,6-beta-D-glucosamine 1,4'-bisphosphate <=> 3-Deoxy-D-manno-octulosonyl-lipid IV(A). 2,3,2'3'-Tetrakis(3-hydroxytetradecanoyl)-D-glucosaminyl-1,6-beta-D-glucosamine 1,4'-bisphosphate + CMP-3-deoxy-D-manno-octulosonate <=> 3-Deoxy-D-manno-octulosonyl-lipid IV(A) + CMP (R04658, EC 2.4.99.12). Catalysed by 3-deoxy-D-manno-octulosonic-acid transferase: waaA (RAS_01270).
8. 3-Deoxy-D-manno-octulosonyl-lipid IV(A) <=> KDO2-lipid IVA. 3-Deoxy-D-manno-octulosonyl-lipid IV(A) + CMP-3-deoxy-D-manno-octulosonate <=> KDO2-lipid IVA + CMP (R05074, EC 2.4.99.13). Catalysed by 3-deoxy-D-manno-octulosonic-acid transferase: waaA.
9. KDO2-lipid IVA <=> Lauroyl-KDO2-lipid IV(A). Dodecanoyl-[acyl-carrier protein] + KDO2-lipid IVA <=> Lauroyl-KDO2-lipid IV(A) + Acyl-carrier protein (R05146, EC 2.3.1.241). Catalysed by Kdo2-lipid IVA lauroyltransferase/acyltransferase: RAS_12370.
10. Lauroyl-KDO2-lipid IV(A) <=> KDO2-lipid A. Reaction R05075. No gene is listed for this step.

## Reaction sequence 11
1. L-Aspartate <=> 4-Phospho-L-aspartate. ATP + L-Aspartate <=> ADP + 4-Phospho-L-aspartate (R00480, EC 2.7.2.4). Catalysed by aspartate kinase: RAS_12580.
2. 4-Phospho-L-aspartate <=> L-Aspartate 4-semialdehyde. L-Aspartate 4-semialdehyde + Orthophosphate + NADP+ <=> 4-Phospho-L-aspartate + NADPH + H+ (R02291, EC 1.2.1.11). Catalysed by aspartate-semialdehyde dehydrogenase: asd (RAS_08500).
3. L-Aspartate 4-semialdehyde <=> (2S,4S)-4-Hydroxy-2,3,4,5-tetrahydrodipicolinate. L-Aspartate 4-semialdehyde + Pyruvate <=> (2S,4S)-4-Hydroxy-2,3,4,5-tetrahydrodipicolinate + H2O (R10147, EC 4.3.3.7). Catalysed by 4-hydroxy-tetrahydrodipicolinate synthase: dapA (RAS_06650).
4. (2S,4S)-4-Hydroxy-2,3,4,5-tetrahydrodipicolinate <=> 2,3,4,5-Tetrahydrodipicolinate. 2,3,4,5-Tetrahydrodipicolinate + NAD+ + H2O <=> (2S,4S)-4-Hydroxy-2,3,4,5-tetrahydrodipicolinate + NADH + H+ (R04198, EC 1.17.1.8). Catalysed by 4-hydroxy-tetrahydrodipicolinate reductase: dapB (RAS_02490). Alternatively: 2,3,4,5-Tetrahydrodipicolinate + NADP+ + H2O <=> (2S,4S)-4-Hydroxy-2,3,4,5-tetrahydrodipicolinate + NADPH + H+ (R04199, EC 1.17.1.8). Catalysed by 4-hydroxy-tetrahydrodipicolinate reductase: dapB.

The pathway described above: Metabolic pathways - Rickettsia asiatica
KEGG pathway ras01100
Class: Pathway map
